# Cardiolipin Biosynthesis CL(14:0/14:0/20:4(8Z,11Z,14Z,17Z)/22:0) (SMP0096293, PW097316)

Organism: Drosophila melanogaster
Category: Metabolic

## Summary
Cardiolipin (CL) is an important component of the inner mitochondrial membrane where it constitutes about 20% of the total lipid composition. It is essential for the optimal function of numerous enzymes that are involved in mitochondrial energy metabolism (Wikipedia). Cardiolipin biosynthesis occurs mainly in the mitochondria, but there also exists an alternative synthesis route for CDP-diacylglycerol that takes place in the endoplasmic reticulum. This second route may supplement this pathway. All membrane-localized enzymes are coloured dark green in the image. First, dihydroxyacetone phosphate (or glycerone phosphate) from glycolysis is used by the cytosolic enzyme glycerol-3-phosphate dehydrogenase [NAD(+)] to synthesize sn-glycerol 3-phosphate. Second, the mitochondrial outer membrane enzyme glycerol-3-phosphate acyltransferase esterifies an acyl-group to the sn-1 position of sn-glycerol 3-phosphate to form 1-acyl-sn-glycerol 3-phosphate (lysophosphatidic acid or LPA). Third, the enzyme 1-acyl-sn-glycerol-3-phosphate acyltransferase converts LPA into phosphatidic acid (PA or 1,2-diacyl-sn-glycerol 3-phosphate) by esterifying an acyl-group to the sn-2 position of the glycerol backbone. PA is then transferred to the inner mitochondrial membrane to continue cardiolipin synthesis. Fourth, magnesium-dependent phosphatidate cytidylyltransferase catalyzes the conversion of PA into CDP-diacylglycerol. Fifth, CDP-diacylglycerol--glycerol-3-phosphate 3-phosphatidyltransferase synthesizes phosphatidylglycerophosphate (PGP). Sixth, phosphatidylglycerophosphatase and protein-tyrosine phosphatase dephosphorylates PGP to form phosphatidylglycerol (PG). Last, cardiolipin synthase catalyzes the synthesis of cardiolipin by transferring a phosphatidyl group from a second CDP-diacylglycerol to PG. It requires a divalent metal cation cofactor.

## Reactions and transport
1. NADH + Dihydroxyacetone phosphate + Hydrogen Ion => NAD + Glycerol 3-phosphate; enzyme: Glycerol-3-phosphate dehydrogenase [NAD(+)], cytoplasmic (Gpdh)
2. Tetradecanoyl-CoA + Glycerol 3-phosphate => Coenzyme A + LPA(14:0/0:0); enzyme: BcDNA.GH07066 (mino)
3. LPA(14:0/0:0) + Tetradecanoyl-CoA => Coenzyme A + PA(14:0/14:0); enzyme: 1-acyl-sn-glycerol-3-phosphate acyltransferase (Agpat1)
4. Transport: PA(14:0/14:0) [Mitochondrial Outer Membrane] => PA(14:0/14:0) [Mitochondrial Inner Membrane]
5. PA(14:0/14:0) + Cytidine triphosphate => CDP-DG(14:0/14:0) + Pyrophosphate; enzyme: Phosphatidate cytidylyltransferase (CdsA-RA); EC 2.7.7.41
6. CDP-DG(14:0/14:0) + Glycerol 3-phosphate => Cytidine monophosphate + PGP(14:0/14:0); enzyme: CDP-diacylglycerol--glycerol-3-phosphate 3-phosphatidyltransferase (PL D); EC 2.7.8.5
7. Water + PGP(14:0/14:0) => PG(14:0/14:0) + Phosphate; enzyme: Phosphatidylglycerophosphatase and protein-tyrosine phosphatase 1 (PTPMT1)
8. CDP-DG(20:4(8Z,11Z,14Z,17Z)/22:0) + PG(14:0/14:0) => Cytidine monophosphate + CL(14:0/14:0/20:4(8Z,11Z,14Z,17Z)/22:0); enzyme: Probable cardiolipin synthase (CMP-forming) (CLS)

## Linked pathways
Glycolysis via Dihydroxyacetone phosphate

## Proteins
Phosphatidate cytidylyltransferase (CdsA-RA, B6IDT4); BcDNA.GH07066 (mino, Q9Y137); 1-acyl-sn-glycerol-3-phosphate acyltransferase (Agpat1, Q9VYJ4); Glycerol-3-phosphate dehydrogenase [NAD(+)], cytoplasmic (Gpdh, Q9VML0); CDP-diacylglycerol--glycerol-3-phosphate 3-phosphatidyltransferase (PL D, Q9VE36); Phosphatidylglycerophosphatase and protein-tyrosine phosphatase 1 (PTPMT1, Q9VCI6); Probable cardiolipin synthase (CMP-forming) (CLS, Q9VBN4)

## Metabolites
CDP-DG(14:0/14:0); CDP-DG(20:4(8Z,11Z,14Z,17Z)/22:0); CL(14:0/14:0/20:4(8Z,11Z,14Z,17Z)/22:0); Coenzyme A; Cytidine monophosphate; Cytidine triphosphate; Dihydroxyacetone phosphate; Glycerol 3-phosphate; Hydrogen Ion; LPA(14:0/0:0); NAD; NADH; PA(14:0/14:0); PG(14:0/14:0); PGP(14:0/14:0); Phosphate; Pyrophosphate; Tetradecanoyl-CoA; Water